One subsystem of Generated by homology with MetaCyc database (JunGeng/Microbiota-D3), a genome-scale metabolic model of Intestinibacter bartlettii DSM 16795: 3 reactions and 3 genes.

1. NMN amidohydrolase, EC 3.5.1.42
   beta-nicotinamide D-ribonucleotide + H2O → ammonium + beta-nicotinate D-ribonucleotide  (system)
   Genes: NQ514_RS07110

2. nicotinate mononucleotide adenylyltransferase;nicotinate-mononucleotide adenylyltransferase;nicotinamide mononucleotide adenylyltransferase;nicotinate nucleotide adenylyltransferase, EC 2.7.7.18
   ATP + beta-nicotinate D-ribonucleotide + H+ → nicotinate adenine dinucleotide + diphosphate  (system)
   Genes: nadD

3. glutamine-dependent NAD(+) synthetase;glutamine-dependent NAD synthase;NAD synthetase (glutamine dependent);NAD+ synthetase, glutamine dependent, EC 6.3.5.1
   ATP + nicotinate adenine dinucleotide + L-glutamine + H2O → AMP + L-glutamate + NAD+ + diphosphate + H+  (system)
   Genes: nadE

Subsystem: NAD salvage pathway II (PNC IV cycle)